One subsystem of NP_bin_38_pep (JianfengLiu1/Biohydrogen_GEMs_iMeta), a genome-scale metabolic model of an organism or community that the file does not name: 4 reactions and 2 genes.
The model file names no subsystems; reactions are grouped by the subsystem or pathway that their identifiers have in BiGG, VMH, KEGG or MetaCyc, so a group may be only a fragment of its pathway.

1. NAD kinase
   ATP + Nicotinamide adenine dinucleotide -> ADP + Nicotinamide adenine dinucleotide phosphate + H+  (cytosol)
   Genes: NP_bin_38_GM000453

2. Nicotinamide ribonucleotide phosphohydrolase
   H2O + NMN -> Phosphate + N Ribosylnicotinamide  (cytosol)
   Genes: NP_bin_38_GM000430

3. Purine-nucleoside phosphorylase
   Phosphate + N Ribosylnicotinamide <-> Nicotinamide + Alpha-D-Ribose 1-phosphate + H+  (cytosol)

4. Thiamine diphosphokinase
   ATP + Thiamin -> AMP + Thiamine diphosphate + H+  (cytosol)

Genes: NP_bin_38_GM000453, NP_bin_38_GM000430

Subsystem: Cofactor and Prosthetic Group Metabolism